One subsystem of EMBL GEMs Bacillus cereus ATCC 14579, a genome-scale metabolic model of Bacillus cereus ATCC 14579: 3 reactions and 2 genes.
The model file names no subsystems; reactions are grouped by the subsystem or pathway that their identifiers have in BiGG, VMH, KEGG or MetaCyc, so a group may be only a fragment of its pathway.

1. Glycerate kinase, EC 2.7.1.31
   ATP + (R)-Glycerate => 3-Phospho-D-glycerate + ADP + H+  (cytosol)
   Genes: NP_830052.1

2. Glycolate dehydrogenase (NAD), EC 1.1.1.79
   Glyoxylate + H+ + NADH => Glycolate + NAD+  (cytosol)
   Genes: NP_834576.1

3. Glycolate dehydrogenase (NADP), EC 1.1.1.79
   Glyoxylate + H+ + NADPH => Glycolate + NADP+  (cytosol)
   Genes: NP_834576.1

Subsystem: Glyoxylate Metabolism